Mus musculus (SchroederLabWSU/ecMMU1868-TPS): NAD metabolism
Organism: Mus musculus
54 reactions and 30 genes.

1. NAD diphosphatase (NADDP), EC 3.6.1.22, 3.6.1.9
   Water + Nicotinamide Adenine Dinucleotide + 12237.7 prot_Q3UGL8 => Adenosine Monophosphate + 2 Proton + Nicotinamide Ribotide  (cytoplasm)
   Genes: Nudt12

2. Nicotinamide-nucleotide adenylyltransferase (NMNAT_EXP_1), EC 2.7.7.1, 2.7.7.18
   Adenosine Triphosphate + Proton + Nicotinamide Ribotide + 0.430685 prot_A0A087WSM7 => Nicotinamide Adenine Dinucleotide + Diphosphate  (cytoplasm)
   Genes: Nmnat3

3. Nicotinamide-nucleotide adenylyltransferase (NMNAT_EXP_2), EC 2.7.7.1, 2.7.7.18
   Adenosine Triphosphate + Proton + Nicotinamide Ribotide + 2.29666 prot_A0A087WR71 => Nicotinamide Adenine Dinucleotide + Diphosphate  (cytoplasm)
   Genes: Nmnat2

4. Nicotinamide-nucleotide amidase (NMNDA), EC 3.5.1.42
   Water + Nicotinamide Ribotide + 0.910841 prot_standard => Ammonium + Nicotinate D-Ribonucleotide  (cytoplasm)

5. Deamino-NAD+ nucleotidohydrolase (reversible) (DNADDP_REV_EXP_1), EC 3.6.1.22, 3.6.1.9
   Adenosine Monophosphate + 2 Proton + Nicotinate D-Ribonucleotide + 1777.78 prot_A0A1W2P6R0 + 12237.7 prot_Q3UGL8 => Deamino-Nad+ + Water  (cytoplasm)
   Genes: Enpp3 and Nudt12

6. Deamino-NAD+ nucleotidohydrolase (DNADDP_EXP_1), EC 3.6.1.22, 3.6.1.9
   Deamino-Nad+ + Water + 1777.78 prot_A0A1W2P6R0 + 12237.7 prot_Q3UGL8 => Adenosine Monophosphate + 2 Proton + Nicotinate D-Ribonucleotide  (cytoplasm)
   Genes: Enpp3 and Nudt12

7. Deamino-NAD+ nucleotidohydrolase (reversible) (DNADDP_REV_EXP_2), EC 3.6.1.22, 3.6.1.9
   Adenosine Monophosphate + 2 Proton + Nicotinate D-Ribonucleotide + 2106.31 prot_A0A0R4J1Q7 + 1052.8 prot_Q3UGL8 => Deamino-Nad+ + Water  (cytoplasm)
   Genes: Enpp1 and Nudt12

8. Deamino-NAD+ nucleotidohydrolase (DNADDP_EXP_2), EC 3.6.1.22, 3.6.1.9
   Deamino-Nad+ + Water + 2106.31 prot_A0A0R4J1Q7 + 1052.8 prot_Q3UGL8 => Adenosine Monophosphate + 2 Proton + Nicotinate D-Ribonucleotide  (cytoplasm)
   Genes: Enpp1 and Nudt12

9. NAPRTase (rev) (reversible) (NAPRT_REV_EXP_1), EC 2.4.2.11
   Nicotinate D-Ribonucleotide + Diphosphate + 28.6019 prot_A0A2R8VHP2 => Proton + Nicotinate + 5-Phospho-Alpha-D-Ribose 1-Diphosphate  (cytoplasm)
   Genes: Naprt

10. NAPRTase (rev) (NAPRT_EXP_1), EC 2.4.2.11
   Proton + Nicotinate + 28.6019 prot_A0A2R8VHP2 + 5-Phospho-Alpha-D-Ribose 1-Diphosphate => Nicotinate D-Ribonucleotide + Diphosphate  (cytoplasm)
   Genes: Naprt

11. NAPRTase (rev) (reversible) (NAPRT_REV_EXP_2), EC 2.4.2.11
   Nicotinate D-Ribonucleotide + Diphosphate + 1.45972 prot_Q91X91 => Proton + Nicotinate + 5-Phospho-Alpha-D-Ribose 1-Diphosphate  (cytoplasm)
   Genes: Qprt

12. NAPRTase (rev) (NAPRT_EXP_2), EC 2.4.2.11
   Proton + Nicotinate + 62.5595 prot_Q91X91 + 5-Phospho-Alpha-D-Ribose 1-Diphosphate => Nicotinate D-Ribonucleotide + Diphosphate  (cytoplasm)
   Genes: Qprt

13. Nicotinamide-nucleotide amidase (reversible) (NMNDA_REV), EC 3.5.1.42
   Ammonium + Nicotinate D-Ribonucleotide + 0.910841 prot_standard => Water + Nicotinamide Ribotide  (cytoplasm)

14. Nicotinate-nucleotide adenylyltransferase (NNATr_EXP_1), EC 2.7.7.1, 2.7.7.18
   Adenosine Triphosphate + Proton + Nicotinate D-Ribonucleotide + 0.853075 prot_A0A087WSM7 => Deamino-Nad+ + Diphosphate  (cytoplasm)
   Genes: Nmnat3

15. NAD synthase (nh3) (NADS1), EC 6.3.1.5, 6.3.5.1
   Adenosine Triphosphate + Deamino-Nad+ + Ammonium + 0.706934 prot_D3Z0K2 => Adenosine Monophosphate + Proton + Nicotinamide Adenine Dinucleotide + Diphosphate  (cytoplasm)
   Genes: Nadsyn1

16. Nicotinate-mononucleotide adenylyltransferase (NADS2), EC 6.3.5.1
   Adenosine Triphosphate + Deamino-Nad+ + L-Glutamine + Water + 0.483229 prot_D3Z0K2 => Adenosine Monophosphate + L-Glutamate + Proton + Nicotinamide Adenine Dinucleotide + Diphosphate  (cytoplasm)
   Genes: Nadsyn1

17. Nicotinate-nucleotide adenylyltransferase (NNATr_EXP_2), EC 2.7.7.1, 2.7.7.18
   Adenosine Triphosphate + Proton + Nicotinate D-Ribonucleotide + 2.22407 prot_A0A087WR71 => Deamino-Nad+ + Diphosphate  (cytoplasm)
   Genes: Nmnat2

18. Nicotinate-nucleotide adenylyltransferase (NNATr_EXP_3), EC 2.7.7.1, 2.7.7.18
   Adenosine Triphosphate + Proton + Nicotinate D-Ribonucleotide + 0.774261 prot_B0QZL2 => Deamino-Nad+ + Diphosphate  (cytoplasm)
   Genes: Nmnat1

19. 5'-nucleotidase (NT5C_EXP_1), EC 3.1.3.-, 3.1.3.5
   Water + Nicotinate D-Ribonucleotide + 0.410894 prot_A0A494BAN2 => Nicotinate D-Ribonucleoside + Orthophosphate  (cytoplasm)
   Genes: Nt5c2

20. Nicotinate D-ribonucleotide synthase (ATP) (NICRNS), EC 2.7.1.173
   Adenosine Triphosphate + Nicotinate D-Ribonucleoside + 0.910841 prot_standard => Adenosine Diphosphate + Proton + Nicotinate D-Ribonucleotide  (cytoplasm)

21. 5'-nucleotidase (NT5C_EXP_2), EC 3.1.3.-, 3.1.3.5
   Water + Nicotinate D-Ribonucleotide + 11.4077 prot_Q9JM14 => Nicotinate D-Ribonucleoside + Orthophosphate  (cytoplasm)
   Genes: Nt5c

22. 5'-nucleotidase (NT5C_EXP_3), EC 3.1.3.-, 3.1.3.5
   Water + Nicotinate D-Ribonucleotide + 1.78189 prot_A0A1W2P6J4 => Nicotinate D-Ribonucleoside + Orthophosphate  (cytoplasm)
   Genes: Nt5c1b

23. 5'-nucleotidase (NT5C_EXP_4), EC 3.1.3.-, 3.1.3.5
   Water + Nicotinate D-Ribonucleotide + 9.4162 prot_A3KFX0 => Nicotinate D-Ribonucleoside + Orthophosphate  (cytoplasm)
   Genes: Nt5c1a

24. 5'-nucleotidase (NT5C_EXP_5), EC 3.1.3.-, 3.1.3.5
   Water + Nicotinate D-Ribonucleotide + 0.0393038 prot_A0A0N4SVS9 => Nicotinate D-Ribonucleoside + Orthophosphate  (cytoplasm)
   Genes: Nt5c3

25. 5'-nucleotidase (NT5C_EXP_6), EC 3.1.3.-, 3.1.3.5
   Water + Nicotinate D-Ribonucleotide + 14.7833 prot_Q61503 => Nicotinate D-Ribonucleoside + Orthophosphate  (cytoplasm)
   Genes: Nt5e

26. Nucleotide phosphatase (NP1_EXP_1), EC 2.4.2.1
   Proton + Nicotinate + 0.0784444 prot_Q9D8C9 + Alpha-D-Ribose 1-Phosphate => Nicotinate D-Ribonucleoside + Orthophosphate  (cytoplasm)
   Genes: Pnp2

27. Nucleotide phosphatase (NP1_EXP_2), EC 2.4.2.1
   Proton + Nicotinate + 0.0747153 prot_P23492 + Alpha-D-Ribose 1-Phosphate => Nicotinate D-Ribonucleoside + Orthophosphate  (cytoplasm)
   Genes: Pnp

28. NMN synthetase (NMNS), EC 2.4.2.12
   Proton + Nicotinamide + 27.657 prot_A0A1W2P8A9 + 5-Phospho-Alpha-D-Ribose 1-Diphosphate => Nicotinamide Ribotide + Diphosphate  (cytoplasm)
   Genes: Nampt

29. Nicotinate-nucleotide diphosphorylase (carboxylating) (NNDPR), EC 2.4.2.19
   2 Proton + 8.75833 prot_Q91X91 + 5-Phospho-Alpha-D-Ribose 1-Diphosphate + Quinolinic Acid => Carbon Dioxide + Nicotinate D-Ribonucleotide + Diphosphate  (cytoplasm)
   Genes: Qprt

30. NAD kinase (NADK), EC 2.7.1.23
   Adenosine Triphosphate + Nicotinamide Adenine Dinucleotide + 80.5556 prot_A2A9N8 => Adenosine Diphosphate + Proton + Nicotinamide Adenine Dinucleotide Phosphate  (cytoplasm)
   Genes: Nadk

31. NAD nucleosidase (NADN), EC 3.2.2.5, 3.2.2.6, 3.5.1.-
   Water + Nicotinamide Adenine Dinucleotide + 0.910841 prot_standard => Adenosine-5'-Diphosphate-Ribose + Proton + Nicotinamide  (cytoplasm)

32. Nicotinamide N methyltransferase (NNMT), EC 2.1.1.1
   S-Adenosyl-L-Methionine + Nicotinamide + 37.0994 prot_D3YX59 => 1-Methylnicotinamide + S-Adenosyl-L-Homocysteine  (cytoplasm)
   Genes: Nnmt

33. Purine nucleoside phosphorylase (reversible) (PNP_REV_EXP_1), EC 2.4.2.1
   Proton + Nicotinamide + 0.0784444 prot_Q9D8C9 + Alpha-D-Ribose 1-Phosphate => Orthophosphate + N-Ribosylnicotinamide  (cytoplasm)
   Genes: Pnp2

34. Purine nucleoside phosphorylase (PNP_EXP_1), EC 2.4.2.1
   Orthophosphate + 0.199013 prot_Q9D8C9 + N-Ribosylnicotinamide => Proton + Nicotinamide + Alpha-D-Ribose 1-Phosphate  (cytoplasm)
   Genes: Pnp2

35. Purine nucleoside phosphorylase (reversible) (PNP_REV_EXP_2), EC 2.4.2.1
   Proton + Nicotinamide + 0.0747153 prot_P23492 + Alpha-D-Ribose 1-Phosphate => Orthophosphate + N-Ribosylnicotinamide  (cytoplasm)
   Genes: Pnp

36. Purine nucleoside phosphorylase (PNP_EXP_2), EC 2.4.2.1
   Orthophosphate + 0.189553 prot_P23492 + N-Ribosylnicotinamide => Proton + Nicotinamide + Alpha-D-Ribose 1-Phosphate  (cytoplasm)
   Genes: Pnp

37. Ribosylnicotinamide kinase (RNMK), EC 2.7.1.22
   Adenosine Triphosphate + 1.21183 prot_A0A498WGT1 + N-Ribosylnicotinamide => Adenosine Diphosphate + Proton + Nicotinamide Ribotide  (cytoplasm)
   Genes: Nmrk1

38. NAD nucleosidase,extracellular (NADNe), EC 3.2.2.5, 3.2.2.6, 3.5.1.-
   Water [extracellular] + Nicotinamide Adenine Dinucleotide [extracellular] + 0.165074 prot_P56528 [cytoplasm] => Adenosine-5'-Diphosphate-Ribose [extracellular] + Proton [extracellular] + Nicotinamide [extracellular]
   Genes: Cd38

39. NADP nucleosidase (NADPN), EC 3.2.2.6
   Water + Nicotinamide Adenine Dinucleotide Phosphate + 0.910841 prot_standard => Adenosine-5'-Diphosphate-D-Ribose 2-Phosphate + Proton + Nicotinamide  (cytoplasm)

40. NADP nucleosidase,extracellular (NADPNe), EC 3.2.2.6
   Water [extracellular] + Nicotinamide Adenine Dinucleotide Phosphate [extracellular] + 0.165074 prot_P56528 [cytoplasm] => Adenosine-5'-Diphosphate-D-Ribose 2-Phosphate [extracellular] + Proton [extracellular] + Nicotinamide [extracellular]
   Genes: Cd38

41. NADP phosphatase (NADPPPS_EXP_1), EC 3.1.3.-, 3.1.3.1, 3.1.3.2
   Water + Nicotinamide Adenine Dinucleotide Phosphate + 10.1197 prot_Q8CE08 => Nicotinamide Adenine Dinucleotide + Orthophosphate  (cytoplasm)
   Genes: Acp3

42. NADP phosphatase (NADPPPS_EXP_2), EC 3.1.3.-, 3.1.3.1, 3.1.3.2
   Water + Nicotinamide Adenine Dinucleotide Phosphate + 0.0188638 prot_Q05117 => Nicotinamide Adenine Dinucleotide + Orthophosphate  (cytoplasm)
   Genes: Acp5

43. NADP phosphatase (NADPPPS_EXP_3), EC 3.1.3.-, 3.1.3.1, 3.1.3.2
   Water + Nicotinamide Adenine Dinucleotide Phosphate + 0.0237828 prot_D3YTS9 => Nicotinamide Adenine Dinucleotide + Orthophosphate  (cytoplasm)
   Genes: Acp4

44. NADP phosphatase (NADPPPS_EXP_4), EC 3.1.3.-, 3.1.3.1, 3.1.3.2
   Water + Nicotinamide Adenine Dinucleotide Phosphate + 0.00932349 prot_Q4VAI2 => Nicotinamide Adenine Dinucleotide + Orthophosphate  (cytoplasm)
   Genes: Acp1

45. NADP phosphatase (NADPPPS_EXP_5), EC 3.1.3.-, 3.1.3.1, 3.1.3.2
   Water + Nicotinamide Adenine Dinucleotide Phosphate + 6.57795 prot_D3YUT4 => Nicotinamide Adenine Dinucleotide + Orthophosphate  (cytoplasm)
   Genes: Pxylp1

46. NADP phosphatase (NADPPPS_EXP_6), EC 3.1.3.-, 3.1.3.1, 3.1.3.2
   Water + Nicotinamide Adenine Dinucleotide Phosphate + 0.0244081 prot_Q8BP40 => Nicotinamide Adenine Dinucleotide + Orthophosphate  (cytoplasm)
   Genes: Acp6

47. NADP phosphatase (NADPPPS_EXP_7), EC 3.1.3.-, 3.1.3.1, 3.1.3.2
   Water + Nicotinamide Adenine Dinucleotide Phosphate + 1.96013 prot_A0A140LHD2 => Nicotinamide Adenine Dinucleotide + Orthophosphate  (cytoplasm)
   Genes: Acp7

48. Nicotinamide-nucleotide adenylyltransferase (reversible) (NMNAT_REV_EXP_1), EC 2.7.7.1, 2.7.7.18
   Nicotinamide Adenine Dinucleotide + Diphosphate + 0.625169 prot_A0A087WSM7 => Adenosine Triphosphate + Proton + Nicotinamide Ribotide  (cytoplasm)
   Genes: Nmnat3

49. Nicotinamide-nucleotide adenylyltransferase (reversible) (NMNAT_REV_EXP_2), EC 2.7.7.1, 2.7.7.18
   Nicotinamide Adenine Dinucleotide + Diphosphate + 2.33613 prot_A0A087WR71 => Adenosine Triphosphate + Proton + Nicotinamide Ribotide  (cytoplasm)
   Genes: Nmnat2

50. Nicotinamide nucleotide adenylyltransferase  mitochondrial (NMNATm), EC 2.7.7.1, 2.7.7.18
   Adenosine Triphosphate [mitochondrion] + Proton [mitochondrion] + Nicotinamide Ribotide [mitochondrion] + 0.430685 prot_A0A087WSM7 [cytoplasm] => Nicotinamide Adenine Dinucleotide [mitochondrion] + Diphosphate [mitochondrion]
   Genes: Nmnat3

51. Nicotinamide-nucleotide adenylyltransferase (NMNATn), EC 2.7.7.1, 2.7.7.18
   Adenosine Triphosphate [nucleus] + Proton [nucleus] + Nicotinamide Ribotide [nucleus] + 0.774261 prot_B0QZL2 [cytoplasm] => Nicotinamide Adenine Dinucleotide [nucleus] + Diphosphate [nucleus]
   Genes: Nmnat1

52. ATP:nicotinamide-nucleotide adenylyltransferase, nucleus (NNATn), EC 2.7.7.1, 2.7.7.18
   Adenosine Triphosphate [nucleus] + Proton [nucleus] + Nicotinate D-Ribonucleotide [nucleus] + 0.774261 prot_B0QZL2 [cytoplasm] => Deamino-Nad+ [nucleus] + Diphosphate [nucleus]
   Genes: Nmnat1

53. NAD synthase  nh3   nuclear (NADS1n), EC 6.3.1.5, 6.3.5.1
   Adenosine Triphosphate [nucleus] + Deamino-Nad+ [nucleus] + Ammonium [nucleus] + 0.706934 prot_D3Z0K2 [cytoplasm] => Adenosine Monophosphate [nucleus] + Proton [nucleus] + Nicotinamide Adenine Dinucleotide [nucleus] + Diphosphate [nucleus]
   Genes: Nadsyn1

54. NAD(P) transhydrogenase (THD1m), EC 1.6.1.2, 1.6.1.5
   Proton [cytoplasm] + Nicotinamide Adenine Dinucleotide - Reduced [mitochondrion] + Nicotinamide Adenine Dinucleotide Phosphate [mitochondrion] + 4.95362 prot_Q3TGH1 [cytoplasm] => Proton [mitochondrion] + Nicotinamide Adenine Dinucleotide [mitochondrion] + Nicotinamide Adenine Dinucleotide Phosphate - Reduced [mitochondrion]
   Genes: Nnt

Genes: Enpp3, Nudt12, Enpp1, Nadk, Cd38, Acp3, Acp5, Acp4, Acp1, Pxylp1, Acp6, Acp7, Nadsyn1, Naprt, Qprt, Nmnat3, Nmnat2, Nmnat1, Nampt, Nnmt, Pnp2, Pnp, Nt5c2, Nt5c, Nt5c1b, Nt5c1a, Nt5c3, Nt5e, Nmrk1, Nnt